One subsystem of KBase model GCF_000218545.1, a genome-scale metabolic model of Cellulomonas gilvus ATCC 13127: 3 reactions and 5 genes.
The model file names no subsystems; reactions are grouped by the subsystem or pathway that their identifiers have in BiGG, VMH, KEGG or MetaCyc, so a group may be only a fragment of its pathway.

1. fumarate reductase, EC 1.3.99.1
   Fumarate + 2-Demethylmenaquinol 8 <=> Succinate + 2-Demethylmenaquinone 8  (cytosol)
   Genes: CELGI_RS12740 or (CELGI_RS12730 and CELGI_RS12735) or (CELGI_RS12740 and CELGI_RS12745)

2. fumarate reductase, EC 1.3.99.1
   Fumarate + Menaquinol 8 <=> Succinate + Menaquinone 8  (cytosol)
   Genes: CELGI_RS12740 or (CELGI_RS12730 and CELGI_RS12735) or (CELGI_RS12740 and CELGI_RS12745)

3. Malate dehydrogenase (menaquinone 8 as acceptor), EC 1.1.99.16
   L-Malate + Menaquinone 8 => Oxaloacetate + Menaquinol 8  (cytosol)
   Genes: CELGI_RS08500

Subsystem: Citric Acid Cycle